One subsystem of Path2Models BMID000000140400, a genome-scale metabolic model of Eubacterium limosum (strain KIST612): 2 reactions and 4 genes.
The model assigns no subsystems; reactions are grouped by the KEGG pathway of their KEGG reaction, so a group may be only a fragment of its pathway. Arrows are two-way because the pipeline did not curate directions.

1. Glycocholate amidohydrolase, EC 3.5.1.24
   glycocholate + H2O <-> glycine + cholate  (intracellular)
   Genes: ELI_1322 or ELI_1856 or MetaCyc_GH0C_1320_MONOMER or MetaCyc_GH0C_1853_MONOMER
   KEGG R05835

2. Taurocholate amidohydrolase, EC 3.5.1.24
   H2O + Taurocholate <-> taurine + cholate  (intracellular)
   Genes: ELI_1322 or ELI_1856
   KEGG R02797

Genes: ELI_1322, ELI_1856, MetaCyc_GH0C_1320_MONOMER, MetaCyc_GH0C_1853_MONOMER

Subsystem: Primary bile acid biosynthesis